Alternate Carbon Metabolism in Escherichia coli (genome 562.48251) (part 1 of 2)
Subsystem of BiGGr 562_48251, a genome-scale metabolic model of Escherichia coli (genome 562.48251). It holds 233 reactions and 204 genes.
The model file names no subsystems; reactions are grouped by the subsystem or pathway that their identifiers have in BiGG, VMH, KEGG or MetaCyc, so a group may be only a fragment of its pathway.

1. phosphopentomutase (PPM), EC 5.4.2, 5.4.2.2, 5.4.2.7
   alpha-D-ribose 1-phosphate(2-) <=> D-ribofuranose 5-phosphate(2-)  (cytosol)
   Genes: HDIPCFJB_04114

2. ribose 5-phosphate phosphatase (R5PP)
   H2O + D-ribofuranose 5-phosphate(2-) => phosphate + D-ribofuranose  (cytosol)
   Genes: HDIPCFJB_03133 or HDIPCFJB_01159 or HDIPCFJB_03339 or HDIPCFJB_01532 or HDIPCFJB_00006

3. ribokinase (RBK), EC 2.7.1.15
   ATP(4-) + D-ribofuranose => ADP(3-) + hydron + D-ribofuranose 5-phosphate(2-)  (cytosol)
   Genes: HDIPCFJB_04792

4. Propionate kinase (PPAKr), EC 2.7.2.15
   ADP(3-) + propanoyl phosphate(2-) <=> ATP(4-) + propionate  (cytosol)
   Genes: HDIPCFJB_00630

5. xylulokinase (XYLK), EC 2.7.1.17
   ATP(4-) + D-xylulose => ADP(3-) + hydron + D-xylulose 5-phosphate(2-)  (cytosol)
   Genes: HDIPCFJB_04029 or HDIPCFJB_00151

6. galactokinase (GALKr), EC 2.7.1.6
   ATP(4-) + alpha-D-galactose <=> ADP(3-) + alpha-D-galactose 1-phosphate(2-) + hydron  (cytosol)
   Genes: HDIPCFJB_03255

7. UDPglucose--hexose-1-phosphate uridylyltransferase (UGLT), EC 2.7.7.12
   alpha-D-galactose 1-phosphate(2-) + UDP-alpha-D-glucose(2-) <=> D-glucopyranose 1-phosphate(2-) + UDP-alpha-D-galactose(2-)  (cytosol)
   Genes: HDIPCFJB_03254

8. phosphoglucomutase (PGMT), EC 5.4.2.2, 5.4.2.5, 5.4.2.8
   D-glucopyranose 1-phosphate(2-) <=> D-glucopyranose 6-phosphate(2-)  (cytosol)
   Genes: HDIPCFJB_01159 or HDIPCFJB_03326

9. alpha,alpha-trehalose-phosphate synthase (UDP-forming) (TRE6PS), EC 2.4.1.15
   D-glucopyranose 6-phosphate(2-) + UDP-alpha-D-glucose(2-) => hydron + alpha,alpha-trehalose 6-phosphate(2-) + UDP(3-)  (cytosol)
   Genes: HDIPCFJB_01969

10. Cinnamate dioxygenase (CINNDO), EC 1.14.12.19
   trans-cinnamate + hydron + NADH(2-) + dioxygen => (E)-3-[(5S,6R)-5,6-dihydroxycyclohexa-1,3-dienyl]acrylate + NAD(1-)  (cytosol)
   Genes: HDIPCFJB_01303 and HDIPCFJB_01307 and HDIPCFJB_01305 and HDIPCFJB_01306

11. 2,3-dihydroxycinnamate dehydrogenase (DHCIND), EC 1.3.1.87
   (E)-3-[(5S,6R)-5,6-dihydroxycyclohexa-1,3-dienyl]acrylate + NAD(1-) => trans-caffeate + hydron + NADH(2-)  (cytosol)
   Genes: HDIPCFJB_01304

12. 2,3-dihydroxycinnamate 1,2-dioxygenase (DHCINDO), EC 1.13.11.16
   trans-caffeate + dioxygen => hydron + 2-hydroxy-6-oxonona-2,4,7-trienedioate  (cytosol)
   Genes: HDIPCFJB_03703

13. lacaldehyde reductase (S-propane-1,2-diol forming) (LCARS), EC 1.1.1.77
   hydron + (S)-lactaldehyde + NADH(2-) <=> (S)-propane-1,2-diol + NAD(1-)  (cytosol)
   Genes: HDIPCFJB_01046

14. aldehyde dehydrogenase (butanal, NAD) (ALDD4)
   butanal + H2O + NAD(1-) => butyrate + 2 hydron + NADH(2-)  (cytosol)

15. Acetyl-CoA:butyrate-CoA transferase (BUTCT), EC 2.8.3.8
   acetyl-CoA(4-) + butyrate => acetate + butyryl-CoA(4-)  (cytosol)
   Genes: HDIPCFJB_01604 and HDIPCFJB_01605

16. alcohol dehydrogenase (glycerol) (ALCD19), EC 1.1.1.21, 1.1.1.72
   D-glyceraldehyde + hydron + NADH(2-) <=> glycerol + NAD(1-)  (cytosol)
   Genes: HDIPCFJB_02416 or HDIPCFJB_02604

17. glycerol kinase (GLYK), EC 2.7.1.30
   ATP(4-) + glycerol => ADP(3-) + sn-glycerol 3-phosphate(2-) + hydron  (cytosol)
   Genes: HDIPCFJB_04617

18. glycerol-3-phosphatase (G3PT), EC 3.1.3.2, 3.1.3.21
   sn-glycerol 3-phosphate(2-) + H2O => glycerol + phosphate  (cytosol)
   Genes: HDIPCFJB_03133 or HDIPCFJB_03339

19. Glycerol dehydrogenase (GLYCDx), EC 1.1.1.6
   glycerol + NAD(1-) => dihydroxyacetone + hydron + NADH(2-)  (cytosol)
   Genes: HDIPCFJB_04594

20. Dihydroxyacetone phosphotransferase (DHAPT), EC 2.7.1.121
   dihydroxyacetone + phosphonatoenolpyruvate => glycerone phosphate(2-) + pyruvate  (cytosol)
   Genes: HDIPCFJB_02647 and HDIPCFJB_02649 and HDIPCFJB_01426 and HDIPCFJB_01427 and HDIPCFJB_02648

21. Rhamnulose-1-phosphate aldolase (RMPA), EC 4.1.2.19
   L-rhamnulose 1-phosphate(2-) <=> glycerone phosphate(2-) + (S)-lactaldehyde  (cytosol)
   Genes: HDIPCFJB_04640

22. Tagatose-bisphosphate aldolase (TGBPA), EC 4.1.2.40
   D-tagatofuranose 1,6-bisphosphate(4-) <=> glycerone phosphate(2-) + glyceraldehyde 3-phosphate(2-)  (cytosol)
   Genes: (HDIPCFJB_00615 and HDIPCFJB_00608) or (HDIPCFJB_01735 and HDIPCFJB_01734)

23. glycerol-3-phosphate dehydrogenase (NADP) (G3PD2), EC 1.1.1.94
   sn-glycerol 3-phosphate(2-) + NADP(3-) <=> glycerone phosphate(2-) + hydron + NADPH(4-)  (cytosol)
   Genes: HDIPCFJB_00105

24. L-fuculose 1-phosphate aldolase (FCLPA), EC 4.1.2.17
   L-fuculose 1-phosphate(2-) <=> glycerone phosphate(2-) + (S)-lactaldehyde  (cytosol)
   Genes: HDIPCFJB_01045

25. alkaline phosphatase (ALKP), EC 3.1.3, 3.1.3.1, 3.1.3.2
   glycerone phosphate(2-) + H2O => dihydroxyacetone + phosphate  (cytosol)
   Genes: HDIPCFJB_01159

26. lactaldehyde dehydrogenase (LCADi), EC 1.2.1.22
   H2O + (S)-lactaldehyde + NAD(1-) => 2 hydron + (S)-lactate + NADH(2-)  (cytosol)
   Genes: HDIPCFJB_02484

27. sorbitol-6-phosphate dehydrogenase (SBTPD), EC 1.1.1.140
   NAD(1-) + D-glucitol 6-phosphate(2-) <=> beta-D-fructofuranose 6-phosphate(2-) + hydron + NADH(2-)  (cytosol)
   Genes: HDIPCFJB_01142

28. mannose-6-phosphate isomerase (MAN6PI), EC 5.3.1.8
   alpha-D-mannose 6-phosphate(2-) <=> beta-D-fructofuranose 6-phosphate(2-)  (cytosol)
   Genes: HDIPCFJB_02253

29. mannitol-1-phosphate 5-dehydrogenase (M1PD), EC 1.1.1.17
   D-mannitol 1-phosphate(2-) + NAD(1-) <=> beta-D-fructofuranose 6-phosphate(2-) + hydron + NADH(2-)  (cytosol)
   Genes: HDIPCFJB_00118

30. D-fructose 6-phosphate phosphatase (F6PP)
   beta-D-fructofuranose 6-phosphate(2-) + H2O => beta-D-fructofuranose + phosphate  (cytosol)
   Genes: HDIPCFJB_03133 or HDIPCFJB_00006 or HDIPCFJB_01159 or HDIPCFJB_01532 or HDIPCFJB_04721

31. xylose isomerase (XYLI2), EC 5.3.1.5
   D-glucopyranose <=> beta-D-fructofuranose  (cytosol)
   Genes: HDIPCFJB_00150

32. hexokinase (D-fructose:ATP) (HEX7), EC 2.7.1.1, 2.7.1.4
   ATP(4-) + beta-D-fructofuranose => ADP(3-) + beta-D-fructofuranose 6-phosphate(2-) + hydron  (cytosol)
   Genes: HDIPCFJB_03664

33. Allulose 6-phosphate epimerase (ALLULPE), EC 5.1.3, 5.1.3.-
   D-psicose 6-phosphate(2-) <=> beta-D-fructofuranose 6-phosphate(2-)  (cytosol)
   Genes: GAP

34. Galactitol-1-phosphate dehydrogenase (GLTPD), EC 1.1.1.251, 1.1.1.
   galactitol 1-phosphate(2-) + NAD(1-) <=> hydron + NADH(2-) + D-tagatopyranose 1-phosphate(2-)  (cytosol)
   Genes: HDIPCFJB_01739

35. Mannonate oxidoreductase (MANAO), EC 1.1.1.57
   D-mannonate + NAD(1-) <=> D-fructofuranuronate + hydron + NADH(2-)  (cytosol)
   Genes: HDIPCFJB_02341

36. glucuronate isomerase (D-glucuronate) (GUI1), EC 5.3.1.12
   D-glucopyranuronate <=> D-fructofuranuronate  (cytosol)
   Genes: HDIPCFJB_00651

37. tagaturonate reductase (TAGURr), EC 1.1.1.58
   D-altronate + NAD(1-) <=> hydron + NADH(2-) + D-tagaturonate  (cytosol)
   Genes: HDIPCFJB_02362

38. 2-dehydro-L-gulonate reductase (NADH) (2DGULRx)
   2-dehydro-L-idonate + hydron + NADH(2-) => L-idonate + NAD(1-)  (cytosol)
   Genes: HDIPCFJB_00162

39. L-idonate 5-dehydrogenase (IDOND), EC 1.1.1.264, 1.1.1.366
   5-dehydro-D-gluconate + hydron + NADH(2-) <=> L-idonate + NAD(1-)  (cytosol)
   Genes: HDIPCFJB_04268

40. 2,3-dihydroxyphenylpropionate dehydrogenase (DHPPD), EC 1.3.1.87
   3-(cis-5,6-dihydroxycyclohexa-1,3-dienyl)propanoate + NAD(1-) => 3-(2,3-dihydroxyphenyl)propanoate + hydron + NADH(2-)  (cytosol)
   Genes: HDIPCFJB_01304

41. 2,3-dihydroxypheylpropionate 1,2-dioxygenase (HPPPNDO), EC 1.13.11.16
   3-(2,3-dihydroxyphenyl)propanoate + dioxygen => hydron + 2-hydroxy-6-oxonona-2,4-dienedioate  (cytosol)
   Genes: HDIPCFJB_03703

42. 2,5-diketo-D-gluconate reductase (NADPH) (DKGLCNR2y), EC 1.1.1, 1.1.1.215
   2,5-didehydro-D-gluconate + hydron + NADPH(4-) => 5-dehydro-D-gluconate + NADP(3-)  (cytosol)
   Genes: HDIPCFJB_00162

43. L-indonate 5-dehydrogenase (NADP) (IDOND2), EC 1.1.1.264
   5-dehydro-D-gluconate + hydron + NADPH(4-) => L-idonate + NADP(3-)  (cytosol)
   Genes: HDIPCFJB_04268

44. aldehyde dehydrogenase (acetaldehyde, NADP) (ALDD2y), EC 1.2.1.-, 1.2.1.4, 1.2.1.5
   acetaldehyde + H2O + NADP(3-) => acetate + 2 hydron + NADPH(4-)  (cytosol)
   Genes: HDIPCFJB_00126 or HDIPCFJB_00733 or HDIPCFJB_00739 or HDIPCFJB_03558 or HDIPCFJB_04266

45. 2-dehydro-L-gulonate reductase (NADPH) (2DGULRy)
   2-dehydro-L-idonate + hydron + NADPH(4-) => L-idonate + NADP(3-)  (cytosol)
   Genes: HDIPCFJB_00162

46. gamma-glutamyl-gamma aminobutyric acid dehydrogenase (GGGABADr), EC 1.2.1.-
   gamma-glutamyl-gamma-aminobutyraldehyde + H2O + NADP(3-) <=> 4-(L-gamma-glutamylamino)butanoate + 2 hydron + NADPH(4-)  (cytosol)
   Genes: HDIPCFJB_02540

47. gamma-glutamyl-gamma-aminobutyric acid hydrolase (GGGABAH), EC 3.5.1.94
   4-(L-gamma-glutamylamino)butanoate + H2O => gamma-aminobutyric acid + L-glutamate(1-)  (cytosol)
   Genes: HDIPCFJB_02542

48. gamma glutamyl putrescine synthase (GGPTRCS), EC 6.3.1.11
   ATP(4-) + L-glutamate(1-) + 1,4-butanediammonium => ADP(3-) + gamma-L-glutamylputrescinium(1+) + hydron + phosphate  (cytosol)
   Genes: HDIPCFJB_02543

49. gamma glutamyl putrescine oxidase (GGPTRCO)
   gamma-L-glutamylputrescinium(1+) + H2O + dioxygen => gamma-glutamyl-gamma-aminobutyraldehyde + hydrogen peroxide + ammonium  (cytosol)
   Genes: HDIPCFJB_02539

50. Hydroxypyruvate reductase (NADPH) (HPYRRy), EC 1.1.1, 1.1.1.79, 1.1.1.81
   hydron + 3-hydroxypyruvate + NADPH(4-) => D-glycerate + NADP(3-)  (cytosol)
   Genes: HDIPCFJB_02932 or HDIPCFJB_00162

51. tartronate semialdehyde reductase (HOXPRx), EC 1.1.1, 1.1.1.60
   2-hydroxy-3-oxopropanoate + hydron + NADH(2-) <=> D-glycerate + NAD(1-)  (cytosol)
   Genes: HDIPCFJB_03548 or HDIPCFJB_00622

52. ureidoglycolate dehydrogenase (URDGLYCD), EC 1.1.1.154, 1.1.1.350
   NAD(1-) + (-)-ureidoglycolate => hydron + NADH(2-) + oxalurate  (cytosol)
   Genes: HDIPCFJB_03541

53. 3-keto-L-gulonate 6-phosphate decarboxylase (KG6PDC), EC 4.1.1.85
   3-dehydro-L-gulonate 6-phosphate + hydron => CO2 + L-xylulose 5-phosphate(2-)  (cytosol)
   Genes: HDIPCFJB_04337 or HDIPCFJB_00134 or HDIPCFJB_01205

54. L-xylulose 5-phosphate 3-epimerase (X5PL3E), EC 5.-.-.-, 5.1.3.22
   L-xylulose 5-phosphate(2-) => L-ribulose 5-phosphate(2-)  (cytosol)
   Genes: HDIPCFJB_04336 or HDIPCFJB_00133

55. L-ribulose-phosphate 4-epimerase (RBP4E), EC 5.1.3.4
   L-ribulose 5-phosphate(2-) <=> D-xylulose 5-phosphate(2-)  (cytosol)
   Genes: HDIPCFJB_04031 or HDIPCFJB_04335 or HDIPCFJB_00132

56. 2,3 dioxo-L-gulonate reductase (DOGULNR), EC 1.1.1.130
   2,3-diketogulonate + hydron + NADH(2-) => 3-dehydro-L-gulonate + NAD(1-)  (cytosol)
   Genes: HDIPCFJB_00140

57. 3-keto-L-gulonate kinase (3KGK), EC 2.7.1.53
   3-dehydro-L-gulonate + ATP(4-) => 3-dehydro-L-gulonate 6-phosphate + ADP(3-) + hydron  (cytosol)
   Genes: HDIPCFJB_00135

58. 2,5-diketo-D-gluconate reductase (DKGLCNR1)
   2,5-didehydro-D-gluconate + hydron + NADPH(4-) => 2-dehydro-L-idonate + NADP(3-)  (cytosol)
   Genes: HDIPCFJB_00732 or HDIPCFJB_03888

59. 2-Dehydro-L-gulonate reductase to gluconate (NADH) (2DGULRGx)
   2-dehydro-L-idonate + hydron + NADH(2-) => D-gluconate + NAD(1-)  (cytosol)
   Genes: HDIPCFJB_00162

60. gluconokinase (GNKr), EC 2.7.1.12
   ATP(4-) + D-gluconate => 6-phosphonatooxy-D-gluconate + ADP(3-) + hydron  (cytosol)
   Genes: HDIPCFJB_00326 or HDIPCFJB_04267

61. Phosphogluconate phosphatase (GNP)
   6-phosphonatooxy-D-gluconate + H2O => D-gluconate + phosphate  (cytosol)
   Genes: HDIPCFJB_04828 or HDIPCFJB_01159

62. 5-keto-D-gluconate 5-reductase (5DKGR)
   D-gluconate + NAD(1-) <=> 5-dehydro-D-gluconate + hydron + NADH(2-)  (cytosol)
   Genes: HDIPCFJB_01002 or HDIPCFJB_04269

63. 5-dehydro-D-gluconate reductase (5DGLCNR), EC 1.1.1, 1.1.1.69
   5-dehydro-D-gluconate + hydron + NADPH(4-) => D-gluconate + NADP(3-)  (cytosol)
   Genes: HDIPCFJB_04269

64. aldehyde dehydrogenase (propanal, NADP) (ALDD3y)
   H2O + NADP(3-) + propanal => 2 hydron + NADPH(4-) + propionate  (cytosol)
   Genes: HDIPCFJB_00126 or HDIPCFJB_04266 or HDIPCFJB_00733

65. 3-(3-hydroxy-phenyl)propionate hydroxylase (3HPPPNH), EC 1.14.13.127
   3-(3-hydroxyphenyl)propanoate + hydron + NADH(2-) + dioxygen => 3-(2,3-dihydroxyphenyl)propanoate + H2O + NAD(1-)  (cytosol)
   Genes: HDIPCFJB_03704

66. malate decarboxylating oxidoreductase (decarboxylating) (MALDDH), EC 1.1.1.83
   (R)-malate(2-) + NAD(1-) => CO2 + NADH(2-) + pyruvate  (cytosol)
   Genes: HDIPCFJB_02066

67. Hydroxypyruvate reductase (NADH) (HPYRRx), EC 1.1.1.26, 1.1.1.29, 1.1.1.81
   hydron + 3-hydroxypyruvate + NADH(2-) => D-glycerate + NAD(1-)  (cytosol)
   Genes: HDIPCFJB_02932 or HDIPCFJB_00162

68. L-galactonate oxidoreductase (GALCTLO), EC 1.1.1.
   L-galactonate + NAD(1-) => hydron + NADH(2-) + D-tagaturonate  (cytosol)
   Genes: HDIPCFJB_04141

69. Phenylpropanoate Dioxygenase (PPPNDO), EC 1.14.12.19
   hydron + NADH(2-) + dioxygen + 3-phenylpropionate => 3-(cis-5,6-dihydroxycyclohexa-1,3-dienyl)propanoate + NAD(1-)  (cytosol)
   Genes: HDIPCFJB_01303 and HDIPCFJB_01307 and HDIPCFJB_01305 and HDIPCFJB_01306

70. 7-?-hydroxysteroid dehydrogenase (CHOLID)
   Cholate c + NAD(1-) => 3alpha,12alpha-dihydroxy-7-oxo-5beta-cholanate + hydron + NADH(2-)  (cytosol)
   Genes: HDIPCFJB_02247

71. 3-hydroxycinnamate hydroxylase (3HCINNMH), EC 1.14.13.127
   trans-3-coumarate + hydron + NADH(2-) + dioxygen => trans-caffeate + H2O + NAD(1-)  (cytosol)
   Genes: HDIPCFJB_03704

72. 3-Hydroxypropanal Dehydrogenase (3HPADHi)
   3-hydroxypropanal + H2O + NAD(1-) => 3-hydroxypropionate + 2 hydron + NADH(2-)  (cytosol)
   Genes: HDIPCFJB_02540

73. Propane-1,2-diol:NADP+ 1-oxidoreductase (PPDOy), EC 1.1.1
   hydron + (R)-lactaldehyde + NADPH(4-) => (R)-propane-1,2-diol + NADP(3-)  (cytosol)
   Genes: HDIPCFJB_03726

74. 1,3-propanediol dehydrogenase (13PPDH2)
   3-hydroxypropanal + hydron + NADPH(4-) <=> propane-1,3-diol + NADP(3-)  (cytosol)
   Genes: HDIPCFJB_00733

75. acrylyl-CoA reductase (PCNO), EC 1.3.1.-, 1.3.1.84
   NADP(3-) + propionyl-CoA(4-) <=> hydron + NADPH(4-) + acryloyl-CoA(4-)  (cytosol)
   Genes: HDIPCFJB_00497

76. Methylmalonyl-CoA decarboxylase (MMCD), EC 4.1.1.41, 4.1.1.9
   hydron + (S)-methylmalonyl-CoA(5-) => CO2 + propionyl-CoA(4-)  (cytosol)
   Genes: HDIPCFJB_00907

77. Propanoyl-CoA: succinate CoA-transferase (PPCSCT), EC 2.8.3.1
   propionyl-CoA(4-) + succinate(2-) => propionate + succinyl-CoA(5-)  (cytosol)
   Genes: HDIPCFJB_00906

78. acetate-CoA ligase (ADP-forming) (ACCOAL), EC 6.2.1.13
   ATP(4-) + coenzyme A(4-) + propionate => ADP(3-) + phosphate + propionyl-CoA(4-)  (cytosol)
   Genes: HDIPCFJB_04461 or HDIPCFJB_03716

79. Phosphate acetyltransferase (PTA2), EC 2.3.1.222, 2.3.1.8
   phosphate + propionyl-CoA(4-) => coenzyme A(4-) + propanoyl phosphate(2-)  (cytosol)
   Genes: HDIPCFJB_01528

80. maltose O-acetyltransferase (MALTATr), EC 2.3.1.79
   acetyl-CoA(4-) + maltose <=> 1-O-acetylmaltose + coenzyme A(4-)  (cytosol)
   Genes: HDIPCFJB_03599

81. D-glucose O-acetyltransferase (GLCATr), EC 2.3.1.79
   acetyl-CoA(4-) + D-glucopyranose <=> 6-O-acetyl-beta-D-glucose + coenzyme A(4-)  (cytosol)
   Genes: HDIPCFJB_03599

82. 2-Oxobutanoate formate lyase (OBTFL), EC 2.3.1, 2.3.1.54
   2-oxobutanoate + coenzyme A(4-) => formate + propionyl-CoA(4-)  (cytosol)
   Genes: ((HDIPCFJB_03049 and HDIPCFJB_03048) and HDIPCFJB_01264) or (HDIPCFJB_03049 and HDIPCFJB_03048) or (HDIPCFJB_03049 and HDIPCFJB_00631)

83. Formyl-CoA Transferase (FORCT), EC 2.8.3.16
   formyl-CoA(4-) + oxalate(2-) <=> formate + oxalyl-CoA(5-)  (cytosol)
   Genes: HDIPCFJB_01464

84. Oxalyl-CoA decarboxylase (OXCDC), EC 4.1.1.8
   hydron + oxalyl-CoA(5-) => CO2 + formyl-CoA(4-)  (cytosol)
   Genes: HDIPCFJB_01465

85. 2-methylcitrate synthase (MCITS), EC 2.3.3.5
   H2O + oxaloacetate(2-) + propionyl-CoA(4-) => 2-methylcitrate(3-) + coenzyme A(4-) + hydron  (cytosol)
   Genes: HDIPCFJB_03718

86. 2-methylcitrate dehydratase (MCITD), EC 4.2.1.79
   2-methylcitrate(3-) => (Z)-but-2-ene-1,2,3-tricarboxylate + H2O  (cytosol)
   Genes: HDIPCFJB_03717

87. 2-methylisocitrate dehydratase (MICITDr), EC 4.2.1.99
   (Z)-but-2-ene-1,2,3-tricarboxylate + H2O <=> (2S,3R)-3-hydroxybutane-1,2,3-tricarboxylate  (cytosol)
   Genes: HDIPCFJB_03977

88. methylisocitrate lyase (MCITL2), EC 4.1.3.30
   (2S,3R)-3-hydroxybutane-1,2,3-tricarboxylate <=> pyruvate + succinate(2-)  (cytosol)
   Genes: HDIPCFJB_03720

89. 2-dehydro-3-deoxy-6-phosphogalactonate aldolase (DDPGALA), EC 4.1.2.21, 4.1.2.55
   6-phosphonato-2-dehydro-3-deoxy-D-galactate(3-) <=> glyceraldehyde 3-phosphate(2-) + pyruvate  (cytosol)
   Genes: HDIPCFJB_00010

90. Glyceraldehyde-3-phosphate phosphatase (GAPP)
   glyceraldehyde 3-phosphate(2-) + H2O => D-glyceraldehyde + phosphate  (cytosol)
   Genes: HDIPCFJB_02137

91. 2-dehydro-3-deoxy-D-arabinonate Aldolase (2DDARAA)
   2-dehydro-3-deoxy-D-arabinonate <=> (Z)-1,2-ethenediol + pyruvate  (cytosol)
   Genes: HDIPCFJB_04216

92. 2-keto-3-deoxy-L-rhamnonate aldolase (LKDRA)
   2-dehydro-3-deoxy-L-rhamnonate <=> (S)-lactaldehyde + pyruvate  (cytosol)
   Genes: HDIPCFJB_01578

93. lacaldehyde reductase (S-propane-1,2-diol forming) (LCARSyi)
   hydron + (S)-lactaldehyde + NADPH(4-) => (S)-propane-1,2-diol + NADP(3-)  (cytosol)
   Genes: HDIPCFJB_03726

94. oxepin-CoA hydrolase/ 3-oxo-5,6-dehydrosuberyl-CoA semialdehyde dehydrogenase (NADP+) (OXCOAHDH)
   2-oxepin-2(3H)-ylideneacetyl-CoA(4-) + 2 H2O + NADP(3-) => 3-oxo-5,6-dehydrosuberyl-CoA(5-) + 2 hydron + NADPH(4-)  (cytosol)
   Genes: GAP

95. 3-oxo-5,6-dehydrosuberyl-CoA thiolase (OXDHCOAT), EC 2.3.1.223
   3-oxo-5,6-dehydrosuberyl-CoA(5-) + coenzyme A(4-) => 2,3-didehydroadipoyl-CoA(5-) + acetyl-CoA(4-)  (cytosol)
   Genes: GAP

96. 2,3-dehydroadipyl-CoA hydratase (DHACOAH), EC 4.2.1.17
   2,3-didehydroadipoyl-CoA(5-) + H2O <=> (3S)-hydroxyadipyl-CoA(5-)  (cytosol)
   Genes: GAP

97. 3-hydroxyadipyl-CoA dehydrogenase (NAD+) (HADPCOADH3), EC 1.1.1.157, 1.1.1.35
   (3S)-hydroxyadipyl-CoA(5-) + NAD(1-) <=> hydron + NADH(2-) + 3-oxoadipyl-CoA(5-)  (cytosol)
   Genes: GAP

98. 2,5-diketo-D-gluconate reductase (NADH) (DKGLCNR2x)
   2,5-didehydro-D-gluconate + hydron + NADH(2-) => 5-dehydro-D-gluconate + NAD(1-)  (cytosol)
   Genes: HDIPCFJB_00162

99. aldehyde dehydrogenase (phenylacetaldehyde, NAD) (ALDD19xr), EC 1.2.1.39, 1.2.1.5
   H2O + NAD(1-) + phenylacetaldehyde <=> 2 hydron + NADH(2-) + phenylacetate  (cytosol)
   Genes: GAP

100. 2-Dehydro-L-gulonate reductase to gluconate (NADPH) (2DGULRGy)
   2-dehydro-L-idonate + hydron + NADPH(4-) => D-gluconate + NADP(3-)  (cytosol)
   Genes: HDIPCFJB_00162

101. Dihydropteridine reductase (__Ecoli_panGEMs__DHPTDNR)
   6,7-Dihydropteridine + 3 hydron + NADPH(4-) => 5,6,7,8-tetrahydropteridine + NADP(3-)  (cytosol)
   Genes: HDIPCFJB_03434

102. Dihydropteridine reductase (NADH) (__Ecoli_panGEMs__DHPTDNRN)
   6,7-Dihydropteridine + 3 hydron + NADH(2-) => 5,6,7,8-tetrahydropteridine + NAD(1-)  (cytosol)
   Genes: HDIPCFJB_03434

103. NADPH-dependent curcumin reductase (CURR)
   curcumin + hydron + NADPH(4-) => dihydrocurcumin + NADP(3-)  (cytosol)
   Genes: HDIPCFJB_02451

104. NADPH-dependent dihydrocurcumin reductase (DHCURR)
   dihydrocurcumin + hydron + NADPH(4-) => NADP(3-) + tetrahydrocurcumin  (cytosol)
   Genes: HDIPCFJB_02451

105. 3-sulfolactaldehyde reductase (3SLAR)
   hydron + NADH(2-) + 3-sulfolactaldehyde(1-) => 3-sulfopropanediol(1-) + NAD(1-)  (cytosol)
   Genes: HDIPCFJB_04663

106. myo-Inositol:oxygen oxidoreductase (INOSTO), EC 1.13.99.1
   myo-inositol + dioxygen <=> D-glucopyranuronate + H2O + hydron  (cytosol)
   Genes: HDIPCFJB_00254

107. ring 1,2-phenylacetyl-CoA epoxidase (NADPH) (PACCOAE)
   hydron + NADPH(4-) + dioxygen + phenylacetyl-CoA(4-) => H2O + NADP(3-) + 2-(1,2-epoxy-1,2-dihydrophenyl)acetyl-CoA(4-)  (cytosol)
   Genes: GAP

108. ring 1,2-epoxyphenylacetyl-CoA isomerase (oxepin-CoA forming) (REPHACCOAI)
   2-(1,2-epoxy-1,2-dihydrophenyl)acetyl-CoA(4-) <=> 2-oxepin-2(3H)-ylideneacetyl-CoA(4-)  (cytosol)
   Genes: GAP

109. phenylacetate-CoA ligase (PACCOAL), EC 6.2.1.30
   ATP(4-) + coenzyme A(4-) + phenylacetate => adenosine 5'-monophosphate(2-) + phenylacetyl-CoA(4-) + diphosphate(3-)  (cytosol)
   Genes: GAP

110. phenylacetyl-CoA thioesterase (PACOAT)
   H2O + phenylacetyl-CoA(4-) => coenzyme A(4-) + hydron + phenylacetate  (cytosol)
   Genes: GAP

111. 3-oxoadipyl-CoA thiolase (3OXCOAT), EC 2.3.1.16, 2.3.1.174
   coenzyme A(4-) + 3-oxoadipyl-CoA(5-) => acetyl-CoA(4-) + succinyl-CoA(5-)  (cytosol)
   Genes: GAP

112. acetyl-CoA:acetoacetyl-CoA transferase (ACACCT), EC 2.8.3.8, 2.8.3.9
   acetoacetate + acetyl-CoA(4-) => acetoacetyl-CoA(4-) + acetate  (cytosol)
   Genes: (HDIPCFJB_01604 and HDIPCFJB_01605) or HDIPCFJB_02170

113. Acetyl-CoA:hexanoate-CoA transferase (HXCT), EC 2.8.3.8
   acetyl-CoA(4-) + hexanoate => acetate + hexanoyl-CoA(4-)  (cytosol)
   Genes: HDIPCFJB_01604 and HDIPCFJB_01605